KBase model GCF_000739475.1: Terpenoid backbone biosynthesis
Organism: Borreliella valaisiana Tom4006
10 reactions and 6 genes.
The model file names no subsystems; reactions are grouped by the subsystem or pathway that their identifiers have in BiGG, VMH, KEGG or MetaCyc, so a group may be only a fragment of its pathway.

reaction | equation | compartment | EC | gene rule | PMID
rxn01501_c0: (R)-Mevalonate:NADP+ oxidoreductase (CoA acylating) | 2 NADPH + 2 H+ + HMG-CoA → 2 NADP + CoA + Mevalonic acid | cytosol | 1.1.1.34 | - | -
rxn01607_c0: ATP:(R)-mevalonate 5-phosphotransferase | ATP + Mevalonic acid ⇌ ADP + H+ + 5-phosphomevalonate | cytosol | 2.7.1.36 | P613_RS03450 | -
rxn02322_c0: ATP:(R)-5-phosphomevalonate phosphotransferase | ATP + H+ + 5-phosphomevalonate ⇌ ADP + 5-diphosphomevalonate | cytosol | 2.7.4.2 | P613_RS03445 | -
rxn00829_c0: ATP:(R)-5-diphosphomevalonate carboxy-lyase (adding ATP; isopentenyl-diphosphate-forming) | ATP + 5-diphosphomevalonate → ADP + Phosphate + CO2 + Isopentenyldiphosphate | cytosol | 4.1.1.33 | P613_RS03440 | -
rxn01486_c0: trans,trans-Farnesyl-diphosphate:isopentenyl-diphosphate farnesyltranstransferase | Isopentenyldiphosphate + Farnesyldiphosphate → PPi + H+ + Geranylgeranyl diphosphate | cytosol | 2.5.1.29 | P613_RS01550 | -
rxn00830_c0: Isopentenyl-diphosphate delta3-delta2-isomerase | Isopentenyldiphosphate ⇌ DMAPP | cytosol | 5.3.3.2 | P613_RS03430 | -
rxn01213_c0: Dimethylallyl-diphosphate:isopentenyl-diphosphate | Isopentenyldiphosphate + DMAPP → PPi + H+ + Geranyldiphosphate | cytosol | 2.5.1.1 | P613_RS01550 | -
rxn01466_c0: Geranyl-diphosphate:isopentenyl-diphosphate geranyltrans-transferase | Isopentenyldiphosphate + Geranyldiphosphate → PPi + H+ + Farnesyldiphosphate | cytosol | 2.5.1.10 | P613_RS01550 | -
rxn09345_c0: Undecaprenyl diphosphate synthase | 8 Isopentenyldiphosphate + Farnesyldiphosphate ⇌ 8 PPi + 8 H+ + Bactoprenyl diphosphate | cytosol | 2.5.1.31 | P613_RS00580 | -
rxn13477_c0: (2E,6E)-farnesyl-diphosphate:isopentenyl-diphosphate farnesyltranstransferase (adding 3 isopentenyl units) | 3 Isopentenyldiphosphate + Farnesyldiphosphate → 3 PPi + 3 H+ + all-trans-Hexaprenyl diphosphate | cytosol | 2.5.1.83 | - | -